Pseudomonas_SEED_model (gregmedlock/psy_recon): Terpenoid backbone biosynthesis
Organism: an organism or community that the file does not name
12 reactions and 9 genes.
The model file names no subsystems; reactions are grouped by the subsystem or pathway that their identifiers have in BiGG, VMH, KEGG or MetaCyc, so a group may be only a fragment of its pathway.

1. dimethyallyl diphosphate:NADP+ oxidoreductase, EC 1.17.1.2
   NADPH + H+ + 1-Hydroxy-2-methyl-2-butenyl 4-diphosphate → H2O + NADP + DMAPP  (cytosol_0)
   Genes: AAO54351.1

2. Dimethylallyl-diphosphate:isopentenyl-diphosphate, EC 2.5.1.1
   Isopentenyldiphosphate + DMAPP → PPi + H+ + Geranyldiphosphate  (cytosol_0)
   Genes: unknown gene and AAO54241.1 and unknown genes

3. Geranyl-diphosphate:isopentenyl-diphosphate geranyltrans-transferase, EC 2.5.1.10
   Isopentenyldiphosphate + Geranyldiphosphate → PPi + H+ + Farnesyldiphosphate  (cytosol_0)
   Genes: (unknown gene and AAO54241.1 and unknown genes or AAO54241.1

4. Undecaprenyl diphosphate synthase, EC 2.5.1.31
   8 Isopentenyldiphosphate + Farnesyldiphosphate ⇌ 8 PPi + 8 H+ + Bactoprenyl diphosphate  (cytosol_0)
   Genes: AAO55058.1

5. 1-Deoxy-D-xylulose-5-phosphate isomeroreductase, EC 1.1.1.267
   NADP + 2-C-methyl-D-erythritol4-phosphate ⇌ NADPH + H+ + 1-deoxy-D-xylulose5-phosphate  (cytosol_0)
   Genes: AAO55060.1

6. 1-hydroxy-2-methyl-2-(E)-butenyl 4-diphosphate reductase (dmpp), EC 1.17.1.2
   NADH + H+ + 1-Hydroxy-2-methyl-2-butenyl 4-diphosphate → H2O + NAD + DMAPP  (cytosol_0)
   Genes: AAO54351.1

7. ATP:(R)-mevalonate 5-phosphotransferase, EC 2.7.1.36
   ATP + Mevalonic acid ⇌ ADP + H+ + 5-phosphomevalonate  (cytosol_0)
   Genes: AAO54626.1 or AAO56203.1

8. isopentenyl diphosphate NAD plus oxidoreductase, EC 1.17.1.2
   NADH + H+ + 1-Hydroxy-2-methyl-2-butenyl 4-diphosphate → H2O + NAD + Isopentenyldiphosphate  (cytosol_0)
   Genes: AAO54351.1

9. CTP: 2-C-Methyl-D-erythritol 4-phosphate cytidylyltransferase, EC 2.7.7.60
   CTP + 2-C-methyl-D-erythritol4-phosphate ⇌ PPi + 4--cytidine5-diphospho-2-C-methyl-D-erythritol  (cytosol_0)
   Genes: AAO55076.1

10. ATP 4 Cytidine 5 diphospho 2 C methyl D erythritol 2 phosphotransferase, EC 2.7.1.148
   ATP + 4--cytidine5-diphospho-2-C-methyl-D-erythritol ⇌ ADP + H+ + 2-phospho-4--cytidine5-diphospho-2-C-methyl-D-erythritol  (cytosol_0)
   Genes: AAO54634.1

11. 2 Phospho 4 cytidine 5 diphospho 2 C methyl D erythritol CMP lyase cyclizing, EC 4.6.1.12
   2-phospho-4--cytidine5-diphospho-2-C-methyl-D-erythritol ⇌ CMP + 2-C-methyl-D-erythritol2-4-cyclodiphosphate  (cytosol_0)
   Genes: AAO55080.1

12. isopentenyl-diphosphate:NAD(P)+ oxidoreductase, EC 1.17.1.2
   NADPH + H+ + 1-Hydroxy-2-methyl-2-butenyl 4-diphosphate → H2O + NADP + Isopentenyldiphosphate  (cytosol_0)
   Genes: AAO54351.1